One subsystem of bin15.fa_assembly.RAST.mdl (vicru93/Community-scale-metabolic-modelling-in-AD), a genome-scale metabolic model of an organism or community that the file does not name: 14 reactions and 20 genes.
The model file names no subsystems; reactions are grouped by the subsystem or pathway that their identifiers have in BiGG, VMH, KEGG or MetaCyc, so a group may be only a fragment of its pathway.

- NADP + 2,3-Dihydroxy-3-methylvalerate <-> NADPH + H+ + (R)-3-Hydroxy-3-methyl-2-oxopentanoate in the cytosol. (R)-2,3-Dihydroxy-3-methylpentanoate:NADP+ oxidoreductase (isomerizing) (EC 1.1.1.86), encoded by bin15.fa_assembly.RAST.CDS.350 or (bin15.fa_assembly.RAST.CDS.350_mRNA and bin15.fa_assembly.RAST.CDS.350).
- 2-Aceto-2-hydroxybutanoate <-> (R)-3-Hydroxy-3-methyl-2-oxopentanoate in the cytosol. (S)-2-Aceto-2-hydroxybutanoate:NADP+ oxidoreductase (isomerizing) (EC 1.1.1.86, 5.4.99.3), encoded by bin15.fa_assembly.RAST.CDS.350 or (bin15.fa_assembly.RAST.CDS.350_mRNA and bin15.fa_assembly.RAST.CDS.350).
- 3-Isopropylmalate <-> H2O + 2-Isopropylmaleate in the cytosol. 3-Isopropylmalate hydro-lyase (EC 4.2.1.33), encoded by bin15.fa_assembly.RAST.CDS.434 and bin15.fa_assembly.RAST.CDS.435_mRNA and bin15.fa_assembly.RAST.CDS.435 and bin15.fa_assembly.RAST.CDS.434_mRNA.
- 2-Isopropylmalate <-> H2O + 2-Isopropylmaleate in the cytosol. 2-Isopropylmalate hydro-lyase (EC 4.2.1.33), encoded by (bin15.fa_assembly.RAST.CDS.435 and bin15.fa_assembly.RAST.CDS.435_mRNA) or (bin15.fa_assembly.RAST.CDS.434 and bin15.fa_assembly.RAST.CDS.434_mRNA).
- NAD + 3-Isopropylmalate <-> NADH + H+ + 2-isopropyl-3-oxosuccinate in the cytosol. 3-Isopropylmalate:NAD+ oxidoreductase (EC 1.1.1.85), encoded by bin15.fa_assembly.RAST.CDS.433 and bin15.fa_assembly.RAST.CDS.433_mRNA.
- H+ + 2-isopropyl-3-oxosuccinate -> CO2 + 4MOP in the cytosol. 2-Oxo-4-methyl-3-carboxypentanoate decarboxylation, no gene assigned.
- H2O + NAD + L-Isoleucine <-> NADH + NH3 + H+ + 3MOP in the cytosol. L-Isoleucine:NAD+ oxidoreductase(deaminating) (EC 1.4.1.9), encoded by bin15.fa_assembly.RAST.CDS.235_mRNA and bin15.fa_assembly.RAST.CDS.235.
- 2,3-Dihydroxy-3-methylvalerate -> H2O + 3MOP in the cytosol. (R)-2,3-Dihydroxy-3-methylpentanoate hydro-lyase (EC 4.2.1.9), encoded by bin15.fa_assembly.RAST.CDS.1280_mRNA and bin15.fa_assembly.RAST.CDS.1280.
- NADH + CO2 + 2-Oxobutyrate <-> NAD + D-erythro-3-Methylmalate in the cytosol. (2R,3S)-3-methylmalate:NAD+ oxidoreductase (EC 1.1.1.85), encoded by bin15.fa_assembly.RAST.CDS.433 and bin15.fa_assembly.RAST.CDS.433_mRNA.
- NADP + 2,3-Dihydroxy-isovalerate <-> NADPH + H+ + 2-Oxo-3-hydroxyisovalerate in the cytosol. (R)-2,3-Dihydroxy-3-methylbutanoate:NADP+ oxidoreductase (isomerizing) (EC 1.1.1.86), encoded by bin15.fa_assembly.RAST.CDS.350 or (bin15.fa_assembly.RAST.CDS.350_mRNA and bin15.fa_assembly.RAST.CDS.350).
- Pyruvate + H+ + 2-Oxobutyrate -> CO2 + 2-Aceto-2-hydroxybutanoate in the cytosol. pyruvate:2-oxobutanoate acetaldehydetransferase (decarboxylating) (EC 2.2.1.6), encoded by bin15.fa_assembly.RAST.CDS.348 and bin15.fa_assembly.RAST.CDS.349_mRNA and bin15.fa_assembly.RAST.CDS.348_mRNA and bin15.fa_assembly.RAST.CDS.349.
- 2 Pyruvate + H+ -> CO2 + (2S)-2-hydroxy-2-methyl-3-oxobutanoate in the cytosol. pyruvate:pyruvate acetaldehydetransferase (decarboxylating) (EC 2.2.1.6, 4.1.3.18), encoded by bin15.fa_assembly.RAST.CDS.348 and bin15.fa_assembly.RAST.CDS.349_mRNA and bin15.fa_assembly.RAST.CDS.348_mRNA and bin15.fa_assembly.RAST.CDS.349.
- (2R)-2,3-dihydroxy-3-methylbutanoate -> H2O + 3-Methyl-2-oxobutanoate in the cytosol. (R)-2,3-Dihydroxy-3-methylbutanoate hydro-lyase (EC 4.2.1.9), encoded by bin15.fa_assembly.RAST.CDS.1280_mRNA and bin15.fa_assembly.RAST.CDS.1280.
- H2O + Acetyl-CoA + 3-Methyl-2-oxobutanoate -> CoA + H+ + 2-Isopropylmalate in the cytosol. acetyl-CoA:3-methyl-2-oxobutanoate C-acetyltransferase (thioester-hydrolysing, carboxymethyl-forming) (EC 4.1.3.12, 2.3.3.13), encoded by bin15.fa_assembly.RAST.CDS.432 and bin15.fa_assembly.RAST.CDS.351_mRNA and bin15.fa_assembly.RAST.CDS.432_mRNA and bin15.fa_assembly.RAST.CDS.351.

Subsystem: Valine, leucine and isoleucine biosynthesis